One subsystem of Reference model reut, a genome-scale metabolic model of Cupriavidus necator H16: 5 reactions and 12 genes.

- 2 H2O + gamma-Amino-gamma-cyanobutanoate + H+ -> Ammonium + L-Glutamate in the cytosol. nitrilase (EC 3.5.5.1), encoded by H16_A1125.
- 3-Cyano-L-alanine + L-Glutamate -> H2O + gamma-Glutamyl-beta-cyanoalanine in the cytosol. gammaglutamyltranspeptidase (EC 2.3.2.2), encoded by (H16_A2780) or (H16_B0984) or (H16_A1098) or (H16_A0784).
- L-Glutamate + H+ + 3-Cyano-L-alanine -> CO2 + gamma-Glutamyl-betaaminopropiononitrile + H2O in the cytosol. gammaglutamyltranspeptidase (EC 2.3.2.2), encoded by (H16_A2780) or (H16_B0984) or (H16_A1098) or (H16_A0784).
- alpha-Aminopropiononitrile + 2 H2O + H+ -> L-Alanine + Ammonium in the cytosol. nitrilase (EC 3.5.5.1), encoded by H16_A1125.
- H2 + 2 Cyanide + Homocystine -> Thiocyanate + L-Homocysteine + alpha-Amino-gamma-cyanobutanoate + H+ in the cytosol. acyl dehydratase (EC 4.2.1.-), encoded by (H16_A1070) or (H16_B0359) or (H16_A1069) or (H16_A2151) or (H16_A1289) or (H16_A3307) or (H16_B0706).

Genes: H16_A2780, H16_B0984, H16_A1098, H16_A0784, H16_A1125, H16_A1070, H16_B0359, H16_A1069, H16_A2151, H16_A1289, H16_A3307, H16_B0706

Subsystem: Cyanoamino acid metabolism